Reactions with no subsystem in Pseudomonas aeruginosa SJTD 1
Subsystem of AGORA2 Pseudomonas aeruginosa SJTD 1, a genome-scale metabolic model of Pseudomonas aeruginosa SJTD 1, version 2.01. It holds 6 reactions and 5 genes.

reaction | equation | compartment | EC | gene rule | PMID
trans-cinnamate,NADPH:oxygen oxidoreductase (4-hydroxylating) | trans-Cinnamate + H+ + NADPH + O2 => trans-4-coumarate + H2O + NADP+ | cytoplasm | - | WP_003104713.1 | -
(-)-Ephedrine:NAD+ 2-oxidoreductase | Ephedrine + NAD+ <=> 2 H+ + NADH + (R)-2-Methylimino-1-phenylpropan-1-ol | cytoplasm | - | A214_RS14510 | -
(5Z,8Z,11Z,14Z,17Z)-eicosapentaenoate delta8,11-delta7,9-isomerase | timnodonic acid C20:5, n-3 <=> (5Z,7E,9E,14Z,17Z)-Eicosapentaenoate | cytoplasm | - | WP_003093628.1_B or WP_003093628.1_A | -
trans-cinnamate,NADPH:oxygen oxidoreductase (4-hydroxylating) | Cinnamoyl-CoA + NADPH + O2 => 4-coumaroyl-CoA(4-) + H2O + NADP+ | cytoplasm | - | WP_003104713.1 | -
UDP-D-xylose:zeatin O-beta-D-xylosyltransferase | trans-Zeatin + UDP-alpha-D-xylose(2-) <=> H+ + O-beta-D-Xyloxylzeatin + UDP | cytoplasm | - | WP_003118091.1 | -
bio1 | 0.0079397 10-Formyltetrahydrofolate + 0.0079397 2-Demethylmenaquinone 8 + 0.0079397 5-Methyltetrahydrofolate + 0.0079397 acyl carrier protein + 0.0018061 Peptidoglycan polymer (n subunits) + 0.0079397 Adenosylcobalamin + 0.26756 L-alanine + 0.0079397 S-Adenosyl-L-methionine + 0.1934 L-arginine + 0.14833 L-asparagine + 0.14833 L-aspartate + 41.2914 ATP + 0.0079397 calcium(2+) + 0.0079397 Chloride + 0.0085871 cardiolipin (tetraoctadecanoyl, n-C18:0) + 0.0085871 cardiolipin (14-methyl-hexadecanoyl, anteiso-C17) + 0.0085871 cardiolipin (15-methyl-hexadecanoyl, iso-C17) + 0.0079397 CoA + 0.0079397 Co2+ + 0.025039 core oligosaccharide lipid A + 0.026124 CTP + 0.0079397 Cu2+ + 0.056954 L-cysteine + 0.0090011 dATP + 0.017868 dCTP + 0.017868 dGTP + DNA replication + 0.02504 dTDP-L-rhamnose + 0.0090011 dTTP + 0.0079397 FAD + 0.0079397 Fe2+ + 0.0079397 Fe3+ + 0.261 L-glutamine + 0.261 L-glutamate + 0.40933 Glycine + 0.0079397 Reduced glutathione + 0.042403 GTP + 41.257 H+ + 0.081948 L-histidine + 0.27043 L-isoleucine + 0.0079397 potassium + 0.02504 KDO(2)-lipid IV(A) with laurate + 0.34746 L-leucine + 0.3237 L-lysine + 0.1135 L-methionine + 0.0079397 magnesium + 0.0079397 Mn2+ + 0.0079397 Menaquinone 8 + 0.0079397 NAD+ + 0.0079397 NADP+ + 0.0085871 phosphatidylethanolamine (dioctadecanoyl, n-C18:0) + 0.0085871 Phosphatidylethanolamine (14-methyl-hexadecanoyl, anteiso-C17) + 0.0085871 Phosphatidylethanolamine (15-methyl-hexadecanoyl, iso-C17) + 0.0085871 Phosphatidylglycerol (dioctadecanoyl, n-C18:0) + 0.0085871 Phosphatidylglycerol (14-methyl-hexadecanoyl, anteiso-C17) + 0.0085871 Phosphatidylglycerol (15-methyl-hexadecanoyl, iso-C17) + 0.17619 L-phenylalanine + 0.0079397 Protoheme + 0.16103 L-proline + Protein biosynthesis + 0.0079397 Putrescine + 0.0079397 Pyridoxal 5-phosphate + 0.0079397 Ubiquinone-8 + 0.0079397 Riboflavin + RNA transcription + 0.21675 L-serine + 0.0079397 Siroheme + 0.0079397 sulfate + 0.0079397 Spermidine + 0.0079397 5,6,7,8-Tetrahydrofolate + 0.0079397 Thiamine diphosphate + 0.18684 L-threonine + 0.054496 L-tryptophan + 0.11104 L-tyrosine + 0.0018061 Undecaprenyl diphosphate + 0.028225 UTP + 0.30772 L-valine + 0.0079397 Zinc => 0.0072242 Peptidoglycan polymer (n-1 subunits) + 41.257 ADP + 0.0079397 apoprotein + Produced biomass + 0.0079397 Cobinamide + 0.0079397 5,6-Dimethylbenzimidazole + 45.354 H2O + 41.2491 phosphate + 0.18488 Diphosphate | cytoplasm | - | - | -

Genes: WP_003104713.1, A214_RS14510, WP_003093628.1_B, WP_003093628.1_A, WP_003118091.1